digitoxigenin biosynthesis in Isoalcanivorax pacificus
Subsystem of Alcanivorax-pacificus (paromita98/RECONSTRUCTION-OF-GENOME-SCALE-METABOLIC-MODEL), a genome-scale metabolic model of Isoalcanivorax pacificus. It holds 4 reactions.

1. 5alpha-pregnane-3,20-dione:NADP+ 5-oxidoreductase, EC 1.3.1.22, 1.3.1.4, 1.3.1.30
   H+ + NADPH + Progesterone -> NADP + 5alpha-Pregnane-3,20-dione  (cytosol)

2. 5alpha-cholestan-3-one:NADP+ delta4-oxidoreductase, EC 1.3.1.22, 1.3.1.4, 1.3.1.30
   H+ + NADPH + Cholestenone -> NADP + 5alpha-Cholestan-3-one  (cytosol)

3. 4,5alpha-dihydrocortisone:NADP+ delta4-oxidoreductase, EC 1.3.1.22, 1.3.1.4, 1.3.1.30
   H+ + NADPH + Cortisone -> NADP + 4,5alpha-Dihydrocortisone  (cytosol)

4. 5alpha-Dihydrodeoxycorticosterone:NADP+ 5-oxidoreductase, EC 1.3.1.22, 1.3.1.4, 1.3.1.30
   H+ + NADPH + DOC -> NADP + Allopregnane-21-ol-3,20-dione  (cytosol)